Pathway: Pantothenate and CoA biosynthesis - Flavobacterium sp. CLA17
KEGG pathway flav00770
Organism: Flavobacterium sp. CLA17 (Prokaryotes > Bacteria > Bacteroidota > Flavobacterium)
The steps and any description are KEGG's general ones. This genome's genes are matched to them by orthology.
Only part of this genome's gene assignments is listed here.
Class: Metabolism > Metabolism of cofactors and vitamins

## Reactions
  3-Methyl-2-oxobutanoic acid => 2-Dehydropantoate. 5,10-Methylenetetrahydrofolate + 3-Methyl-2-oxobutanoic acid + H2O <=> Tetrahydrofolate + 2-Dehydropantoate (R01226, EC 2.1.2.11). Catalysed by 3-methyl-2-oxobutanoate hydroxymethyltransferase: panB (HAV12_007320).
  Pantetheine 4'-phosphate <=> Dephospho-CoA. ATP + Pantetheine 4'-phosphate <=> Diphosphate + Dephospho-CoA (R03035, EC 2.7.7.3). Catalysed by pantetheine-phosphate adenylyltransferase: coaD (HAV12_015860).
  L-Valine <=> 3-Methyl-2-oxobutanoic acid. L-Valine + 2-Oxoglutarate <=> 3-Methyl-2-oxobutanoic acid + L-Glutamate (R01214, EC 2.6.1.42). Catalysed by branched-chain amino acid aminotransferase: HAV12_005065, HAV12_007060.
  3-Aminopropanal => beta-Alanine. 3-Aminopropanal + NAD+ + H2O <=> beta-Alanine + NADH + H+ (R00904, EC 1.2.1.3). Catalysed by aldehyde dehydrogenase (NAD+): HAV12_007305, HAV12_012925.
  Pyruvate => (S)-2-Acetolactate. (S)-2-Acetolactate + CO2 <=> 2 Pyruvate (R00226, EC 2.2.1.6). Catalysed by acetolactate synthase I/II/III large subunit: ilvB (HAV12_012250); acetolactate synthase I/III small subunit: ilvN (HAV12_012245).
  (S)-2-Acetolactate => (R)-2,3-Dihydroxy-3-methylbutanoate. (R)-2,3-Dihydroxy-3-methylbutanoate + NADP+ <=> (S)-2-Acetolactate + NADPH + H+ (R04439, EC 1.1.1.86). Catalysed by ketol-acid reductoisomerase: ilvC (HAV12_012240).
  (R)-2,3-Dihydroxy-3-methylbutanoate => 3-Methyl-2-oxobutanoic acid. (R)-2,3-Dihydroxy-3-methylbutanoate <=> 3-Methyl-2-oxobutanoic acid + H2O (R04441, EC 4.2.1.9). Catalysed by dihydroxy-acid dehydratase: ilvD (HAV12_012255).

## Modules complete in this genome
  Valine/isoleucine biosynthesis, pyruvate => valine / 2-oxobutanoate => isoleucine (M00019)
  Pantothenate biosynthesis, valine/L-aspartate => pantothenate (M00119)
  Coenzyme A biosynthesis, pantothenate => CoA (M00120)
